One subsystem of blankName (QuantitativeBiology/ai-hackathon-humangem), a genome-scale metabolic model of Homo sapiens: 80 reactions and 95 genes.

1. carbonate hydro-lyase (carbon-dioxide-forming), EC 4.2.1.1
   CO2 + H2O <-> H+ + HCO3-  (extracellular)
   Genes: CA12 or CA2 or CA9 or CA14 or CA6 or CA4
   Evidence: PMID 10938543, 11493685, 12713833, 12747791, 14640555, 17259996, 17504134, 17826101, 7011879, 7672338

2. carbonate hydro-lyase (carbon-dioxide-forming), EC 4.2.1.1
   CO2 + H2O <-> H+ + HCO3-  (cytosol)
   Genes: CA2 or CA1 or CA3 or CA7 or CA13

3. methanol:hydrogen-peroxide oxidoreductase, EC 1.11.1.6, 1.11.1.7
   H2O2 + methanol -> formaldehyde + 2 H2O  (cytosol)
   Genes: PRDX6 or EPX or CAT or PXDN or LPO
   Evidence: PMID 12054464

4. methanol:NAD+ oxidoreductase, EC 1.1.1.244
   methanol + NAD+ -> formaldehyde + H+ + NADH  (cytosol)
   Genes: ADHFE1 or ADH6 or PTGR3 or ADH1A or ADH7 or ADH1B or ADH5 or ADH4 or ADH1C

5. MAR05127
   NH4+ <-> H+ + NH3  (cytosol)

6. MAR05128
   NH4+ <-> H+ + NH3  (extracellular)

7. Triphosphate phosphohydrolase, EC 3.6.1.25
   H2O + triphosphate -> H+ + Pi + PPi  (cytosol)
   Evidence: PMID 11278456

8. diphosphate phosphohydrolase
   H2O + PPi -> H+ + 2 Pi  (nucleus)
   Genes: LHPP or PPA2 or PRUNE1 or PPA1

9. Triphosphate phosphohydrolase
   H2O + triphosphate -> H+ + Pi + PPi  (mitochondria)

10. MAR08752, EC 1.11.1.7, 1.11.1.8, 1.11.2.2
   H2O2 + methanol -> formaldehyde + 2 H2O  (lysosome)
   Genes: MPO or TPO or PRDX6 or EPX or LPO

11. Ferredoxin:NADP+ oxidoreductase, EC 1.18.1.2
   H+ + NADP+ + 2 reduced ferredoxin <-> NADPH + 2 oxidized ferredoxin  (mitochondria)
   Genes: FDXR

12. Thioredoxin (Ubiquinone 10) Reductase (NADPH), EC 1.8.1.9
   H+ + NADPH + ubiquinone -> NADP+ + ubiquinol  (cytosol)
   Genes: TXNRD1
   Evidence: PMID 12435734, 8577704, 8999974

13. Thioredoxin (Ubiquinone 10) Reductase (NADH), EC 1.8.1.9
   H+ + NADH + ubiquinone -> NAD+ + ubiquinol  (cytosol)
   Genes: TXNRD1
   Evidence: PMID 12435734, 8577704, 8999974

14. Steroyl Coenzyme A, Hydrogen-Donor:Oxygen Oxidoreductase Polyunsaturated Fatty Acid Biosynthesis, EC 1.14.19.1
   2 ferrocytochrome B5 + 2 H+ + O2 + palmitoyl-CoA -> 2 ferricytochrome B5 + 2 H2O + palmitoleoyl-CoA  (cytosol)
   Genes: SCD or SCD5
   Evidence: PMID 15907797, 17530838, 18286258

15. Steroyl Coenzyme A, Hydrogen-Donor:Oxygen Oxidoreductase Polyunsaturated Fatty Acid Biosynthesis, EC 1.14.19.1
   2 ferrocytochrome B5 + 2 H+ + O2 + stearoyl-CoA -> 2 ferricytochrome B5 + 2 H2O + oleoyl-CoA  (cytosol)
   Genes: SCD or SCD5
   Evidence: PMID 15907797, 17530838, 18286258

16. 2-Amino-4-Hydroxy-6- (Erythro-1, 2, 3-Trihydroxypropyl) Dihydropteridine Triphosphate Phosphohydrolase (Alkaline Optimum), EC 3.1.3.1
   3 H2O + 6-[(1S,2R)-1,2-dihydroxy-3-triphosphooxypropyl]-7,8-dihydropterin <-> dihydroneopterin + 2 H+ + 3 Pi  (extracellular)
   Genes: ALPL
   Evidence: PMID 1730777

17. 3, 4-Dihydroxymandelaldehyde:NAD+ Oxidoreductase Tyrosine Metabolism, EC 1.2.1.5
   H2O + NAD+ + 3,4-dihydroxymandelaldehyde <-> 2 H+ + NADH + 3,4-dihydroxymandelate  (mitochondria)
   Genes: ALDH3B1 or ALDH3A1 or ALDH3B2 or ALDH1A3
   Evidence: PMID 10424772, 11958479, 3466164

18. 3, 4-Dihydroxymandelaldehyde:NADP+ Oxidoreductase Tyrosine Metabolism, EC 1.2.1.5
   H2O + NADP+ + 3,4-dihydroxymandelaldehyde -> 2 H+ + NADPH + 3,4-dihydroxymandelate  (mitochondria)
   Genes: ALDH3B1 or ALDH3A1 or ALDH3B2 or ALDH1A3
   Evidence: PMID 11790142, 12604221

19. 3-Methoxy-4-Hydroxyphenylacetaldehyde:NAD+ Oxidoreductase Tyrosine Metabolism, EC 1.2.1.5
   H2O + NAD+ + 3-methoxy-4-hydroxyphenylacetaldehyde <-> 2 H+ + NADH + homovanillate  (mitochondria)
   Genes: ALDH3B1 or ALDH3A1 or ALDH3B2 or ALDH1A3
   Evidence: PMID 17379813, 18621017

20. 3-Methoxy-4-Hydroxyphenylacetaldehyde:NADP+ Oxidoreductase Tyrosine Metabolism, EC 1.2.1.5
   H2O + NADP+ + 3-methoxy-4-hydroxyphenylacetaldehyde -> 2 H+ + NADPH + homovanillate  (mitochondria)
   Genes: ALDH3B1 or ALDH3A1 or ALDH3B2 or ALDH1A3
   Evidence: PMID 1898068

21. 3-Methoxy-4-Hydroxyphenylglycolaldehyde:NAD+ Oxidoreductase Tyrosine Metabolism, EC 1.2.1.5
   H2O + NAD+ + 3-methoxy-4-hydroxyphenylglycolaldehyde <-> 2 H+ + NADH + vanillylmandelate  (mitochondria)
   Genes: ALDH3B1 or ALDH3A1 or ALDH3B2 or ALDH1A3
   Evidence: PMID 17379813, 18621017

22. 3-Methoxy-4-Hydroxyphenylglycolaldehyde:NADP+ Oxidoreductase Tyrosine Metabolism, EC 1.2.1.5
   H2O + NADP+ + 3-methoxy-4-hydroxyphenylglycolaldehyde -> 2 H+ + NADPH + vanillylmandelate  (mitochondria)
   Genes: ALDH3B1 or ALDH3A1 or ALDH3B2 or ALDH1A3
   Evidence: PMID 17379813, 18621017

23. Uroporphyrinogen I Carboxy-Lyase, EC 4.1.1.37
   4 H+ + uroporphyrinogen I <-> 4 CO2 + coproporphyrinogen I  (extracellular)
   Genes: UROD
   Evidence: PMID 17360334

24. Sterol O-Acyltransferase, EC 2.3.1.26
   cholesterol + (2E)-hexadecenoyl-CoA -> cholesterol-ester-palmn + CoA  (endoplasmic reticulum)
   Genes: SOAT1 or SOAT2
   Evidence: PMID 2760547, 7822296, 9242919

25. Glycerol-3-Phosphate 1-O-Acyltransferase, EC 2.3.1.15
   sn-glycerol-3-phosphate + (2E)-hexadecenoyl-CoA -> 1-acylglycerol-3P-palmn + CoA  (cytosol)
   Genes: GPAT3 or GPAT4
   Evidence: PMID 12573444, 17170135, 17389595

26. D-Galactosyl-N-Acetyl-D-Galactosaminyl- (N-Acetylneuraminyl)-D- Galactosyl-D-Glucosylceramide Galactohydrolase, EC 3.2.1.23
   H2O + GM1 -> galactose + GM2  (extracellular)
   Genes: GLB1
   Evidence: PMID 12133002, 4475632, 5810070

27. 2-Deoxyuridine 5-Diphosphate:Oxidized-Thioredoxin 2-Oxidoreductase, EC 1.17.4.1
   dADP + H2O + oxidized thioredoxin -> ADP + thioredoxin  (mitochondria)
   Genes: (RRM2B and TXN2 and RRM1 and RRM2) or (RRM2B and TXN and RRM1 and RRM2)
   Evidence: PMID 5553404, 5671058

28. 2-Deoxyuridine 5-Diphosphate:Oxidized-Thioredoxin 2-Oxidoreductase, EC 1.17.4.1
   dGDP + H2O + oxidized thioredoxin -> GDP + thioredoxin  (mitochondria)
   Genes: (RRM2B and TXN2 and RRM1 and RRM2) or (RRM2B and TXN and RRM1 and RRM2)
   Evidence: PMID 5553404, 5671058

29. Long-Chain-Acyl Coenzyme A Dehydrogenase, EC 2.3.1.86
   gamma-linolenoyl-CoA + 4 H+ + 2 malonyl-CoA + 2 NADPH + 2 O2 -> 4 CO2 + 2 CoA + dihomo-gamma-linolenoyl-CoA + 2 H2O + 2 NADP+  (endoplasmic reticulum)

30. Dihydrolipoyl Dehydrogenase, EC 1.8.1.4
   H+ + H2O2 + thiocyanate <-> H2O + hypothiocyanite  (extracellular)
   Genes: LPO
   Evidence: PMID 11013238, 9665099

31. Dihydrolipoyl Dehydrogenase, EC 1.8.1.4
   H+ + H2O2 + thiocyanate <-> H2O + hypothiocyanite  (lysosome)
   Genes: MPO or PRDX6
   Evidence: PMID 11013238, 9665099

32. MAR02639
   H2O + beta-casomorphin <-> isoleucine + beta-casomorphin (1-6)  (extracellular)
   Genes: ACE2
   Evidence: PMID 10969042, 11815627

33. MAR02641, EC 3.1.6.2
   H2O + neocasomorphin <-> isoleucine + neocasomorphin (1-5)  (extracellular)
   Genes: ACE2
   Evidence: PMID 10969042, 11815627

34. MAR02643
   H2O + apelin-13 <-> phenylalanine + apelin-(1-12)  (extracellular)
   Genes: ACE2
   Evidence: PMID 10969042, 11384769, 11815627

35. Chymase, EC 3.4.21.39
   2 H2O + kinetensin <-> leucine + phenylalanine + kinetensin 1-7  (extracellular)
   Genes: CMA1
   Evidence: PMID 1800960

36. Carboxypeptidase A, EC 3.4.17.1
   H2O + kinetensin <-> leucine + kinetensin 1-8  (extracellular)
   Genes: CPA1 or CPA2 or CPA5 or CPA6
   Evidence: PMID 1800960

37. Carboxypeptidase A, EC 3.4.17.1
   H2O + neuromedin N <-> leucine + neuromedin N(1-4)  (extracellular)
   Genes: CPA1 or CPA2 or CPA5 or CPA6
   Evidence: PMID 1309362

38. Peroxidase, EC 1.11.1.7
   3 H2O2 + 2 Cyanosulfurous Acid Anion -> 6 H+ + 2 H2O + 2 sulfite + 2 Cyanate  (cytosol)
   Genes: TPO or PRDX6
   Evidence: PMID 11013238

39. Peroxidase, EC 1.11.1.7
   3 H2O2 + 2 Cyanosulfurous Acid Anion -> 6 H+ + 2 H2O + 2 sulfite + 2 Cyanate  (extracellular)
   Genes: LPO
   Evidence: PMID 11013238

40. Peroxidase, EC 1.11.1.7
   3 H2O2 + 2 Cyanosulfurous Acid Anion -> 6 H+ + 2 H2O + 2 sulfite + 2 Cyanate  (lysosome)
   Genes: MPO or PRDX6
   Evidence: PMID 11013238

41. Peroxidase, EC 1.11.1.7
   3 H2O2 + 2 Cyanosulfurous Acid Anion -> 6 H+ + 2 H2O + 2 sulfite + 2 Cyanate  (nucleus)
   Genes: MPO
   Evidence: PMID 11013238

42. Neurolysin, EC 3.4.24.16
   H2O + neurotensin <-> neurotensin 1-10 + neurotensin 11-13  (mitochondria)
   Genes: NLN
   Evidence: PMID 11284698, 8869556, 9257187

43. Thimet Oligopeptidase, EC 3.4.24.15
   2 H2O + Dynorphin B <-> dynorphin A-(1-5) + Dynorphin B (10-13) + Dynorphin B (6-9)  (cytosol)
   Evidence: PMID 11284698, 8373360

44. 2',3'-Cyclic-Nucleotide 3'-Phosphodiesterase, EC 3.1.4.37
   H2O + 2,3-cyclic-UMP <-> H+ + 3-UMP  (extracellular)
   Genes: CNP
   Evidence: PMID 12225906

45. Steroid 21-Monooxygenase, EC 1.14.99.10
   H+ + NADH + O2 + allopregnanolone -> H2O + NAD+ + 21-hydroxyallopregnanolone  (endoplasmic reticulum)
   Genes: CYP21A2
   Evidence: PMID 12376740

46. MAR03039
   H+ + NADH + O2 + 8-Dehydrocholesterol -> H2O + NAD+ + 27Alpha-Hydroxy-8-Dehydrocholesterol  (cytosol)
   Evidence: PMID 11254748, 12581873

47. MAR03040
   H+ + NADH + O2 + 8-Dehydrocholesterol -> H2O + NAD+ + 27Alpha-Hydroxy-8-Dehydrocholesterol  (mitochondria)
   Genes: CYP27A1
   Evidence: PMID 11254748, 12581873

48. Tripeptidyl-Peptidase I, EC 3.4.14.9
   H2O + neuromedin B <-> neuromedin B(1-3) + neuromedin B(4-10)  (lysosome)
   Genes: TPP1
   Evidence: PMID 12038963

49. Glucuronosyltransferase, EC 2.4.1.17
   UDP-glucuronate + 3-carboxy-alpha-chromanol -> UDP + alpha-CEHC-glucuronide  (endoplasmic reticulum)
   Genes: UGT2B10 or UGT2B28 or UGT2B4 or UGT1A6 or UGT2B7 or UGT2B15 or UGT2B17 or UGT2B11 or UGT1A5 or UGT1A9 or UGT1A1 or UGT1A10 or UGT1A3 or UGT1A7 or UGT1A4
   Evidence: PMID 10191290

50. Glucuronosyltransferase, EC 2.4.1.17
   UDP-glucuronate + gamma-carboxyethyl-hydroxychroman -> UDP + gamma-CEHC-glucuronide  (endoplasmic reticulum)
   Genes: UGT2B10 or UGT2B28 or UGT2B4 or UGT1A6 or UGT2B7 or UGT2B15 or UGT2B17 or UGT2B11 or UGT1A5 or UGT1A9 or UGT1A1 or UGT1A10 or UGT1A3 or UGT1A7 or UGT1A4
   Evidence: PMID 10191290

51. MAR03126, EC 2.5.1.18
   H2O + 5-Ht-Moduline <-> L-Leucyl-L-Serine + L-Alanyl-L-Leucine  (cytosol)
   Evidence: PMID 10440096

52. Peptidyl-Dipeptidase A, EC 3.4.15.1
   H2O + N-acetyl-seryl-aspartyl-lysyl-proline <-> N-acetyl-seryl-aspartate + lysyl-proline  (extracellular)
   Genes: ACE2 or ACE
   Evidence: PMID 11244003

53. Quinine 3-Monooxygenase, EC 1.14.13.67
   H+ + NADPH + O2 + Diazepam -> formaldehyde + H2O + NADP+ + Nordazepam  (cytosol)
   Evidence: PMID 9586962

54. Quinine 3-Monooxygenase, EC 1.14.13.67
   H+ + NADPH + O2 + Diazepam -> H2O + NADP+ + formaldehyde + Nordazepam  (endoplasmic reticulum)
   Genes: CYP3A4
   Evidence: PMID 9586962

55. Peroxidase, EC 1.11.1.7
   chloride + H+ + H2O2 <-> H2O + hypochlorite  (extracellular)
   Genes: LPO
   Evidence: PMID 10753880

56. Peroxidase, EC 1.11.1.7
   H+ + nitrite + hypochlorite <-> H2O + nitryl-chloride  (extracellular)
   Genes: LPO
   Evidence: PMID 9450756

57. Peroxidase, EC 1.11.1.7
   H+ + H2O2 + chloride <-> H2O + hypochlorite  (lysosome)
   Genes: MPO or PRDX6
   Evidence: PMID 10753880

58. Peroxidase, EC 1.11.1.7
   H+ + hypochlorite + nitrite <-> H2O + nitryl-chloride  (lysosome)
   Genes: MPO or PRDX6
   Evidence: PMID 9450756

59. Peroxidase, EC 1.11.1.7
   H+ + H2O2 + chloride <-> H2O + hypochlorite  (nucleus)
   Genes: MPO
   Evidence: PMID 10753880

60. Peroxidase, EC 1.11.1.7
   H+ + hypochlorite + nitrite <-> H2O + nitryl-chloride  (nucleus)
   Genes: MPO
   Evidence: PMID 9450756

61. Beta-Glucuronidase, EC 3.2.1.31
   H2O + gamma-CEHC-glucuronide <-> H+ + glucuronate + gamma-carboxyethyl-hydroxychroman  (extracellular)
   Genes: KL
   Evidence: PMID 10191290

62. Beta-Glucuronidase, EC 3.2.1.31
   H2O + alpha-CEHC-glucuronide <-> H+ + glucuronate + 3-carboxy-alpha-chromanol  (extracellular)
   Genes: KL
   Evidence: PMID 10191290, 10690708, 11087858, 11818531

63. Beta-Glucuronidase, EC 3.2.1.31
   H2O + gamma-CEHC-glucuronide <-> glucuronate + H+ + gamma-carboxyethyl-hydroxychroman  (lysosome)
   Genes: GUSB
   Evidence: PMID 10191290

64. Beta-Glucuronidase, EC 3.2.1.31
   H2O + alpha-CEHC-glucuronide <-> glucuronate + H+ + 3-carboxy-alpha-chromanol  (lysosome)
   Genes: GUSB
   Evidence: PMID 10191290, 10690708, 11087858, 11818531

65. Glucuronosyltransferase, EC 2.4.1.17
   UDP-glucuronate + 2-Hydroxyamino-3,8-Dimethylimidazo[4,5-F]Quinoxaline -> H+ + UDP + 2-Hydroxyamino-Meiqx-N2-(Beta-1-Glucosiduronyl)-2-Hydroxyamino-3,8-Dimethylimidazo[4,5-F]Quinoxaline  (cytosol)
   Genes: UGT1A1
   Evidence: PMID 10537291

66. Glucuronosyltransferase, EC 2.4.1.17
   UDP-glucuronate + 2-Hydroxyamino-3,8-Dimethylimidazo[4,5-F]Quinoxaline -> H+ + UDP + 2-Hydroxyamino-Meiqx-N2-(Beta-1-Glucosiduronyl)-2-Hydroxyamino-3,8-Dimethylimidazo[4,5-F]Quinoxaline  (endoplasmic reticulum)
   Genes: UGT2B10 or UGT2B28 or UGT2B4 or UGT1A6 or UGT2B7 or UGT2B15 or UGT2B17 or UGT2B11 or UGT1A5 or UGT1A9 or UGT1A1 or UGT1A10 or UGT1A3 or UGT1A7 or UGT1A4
   Evidence: PMID 10537291

67. MAR03261
   3 DHA + 5 H+ + 5 O2- -> 3 10-peroxy-docosahexaenoate + 4 H2O  (cytosol)
   Evidence: PMID 10694406

68. MAR03914, EC 1.14.13.30
   3-(methylthio)propionic acid <-> Methanethiol + Acrylate  (cytosol)
   Evidence: PMID 479166

69. P-Cresol Sulfate Formation from P-Cresol
   PAPS + P-Cresol -> PAP + P-Cresol Sulfate  (cytosol)
   Genes: SULT1A1
   Evidence: PMID 19667173, 22306194

70. Indoxyl Formation from Indole
   H2O + NADP+ + Indole -> 2 H+ + NADPH + Indoxyl  (cytosol)
   Genes: CYP2E1
   Evidence: PMID 11808865, 12064372, 21343587

71. Indoxyl Sulfate Formation from Indoxyl
   PAPS + Indoxyl -> PAP + Indoxyl Sulfate  (cytosol)
   Genes: SULT1A1
   Evidence: PMID 11808865, 12064372, 21343587

72. Band Membrane Protein-Methyltransferase
   SAM + Band Membrane Protein (Universal, Erythrocyte --> 2.1,3,4.1) <-> H+ + SAH + Band Membrane Protein (Methylated, Universal, Erythrocyte -> 2.1,3,4.1)  (cytosol)
   Evidence: PMID 21749716

73. Oxaloacetate Decarboxylase
   H+ + OAA -> CO2 + pyruvate  (cytosol)
   Genes: FAHD1
   Evidence: PMID 25575590

74. Transport of De-Fuc Form of Pa6, Lysosomal
   de-Fuc form of PA6 (wo peptide linkage) [cytosol] <-> de-Fuc form of PA6 (wo peptide linkage) [lysosome]

75. MAR10070
   oxidized dithiothreitol + 3-hydroxy-2-methyl-3-phytyl-2,3-dihydronaphthoquinone -> dithiothreitol + 2,3-epoxy-2,3-dihydro-2-methyl-3-phytyl-1,4-naphthoquinone  (cytosol)

76. MAR20110
   H+ + OAA -> CO2 + pyruvate  (mitochondria)
   Genes: FAHD1
   Evidence: PMID 25575590

77. MAR20111, EC 2.3.3.9
   acetyl-CoA + glyoxalate + H2O -> CoA + H+ + malate  (mitochondria)
   Genes: CLYBL
   Evidence: PMID 24334609

78. MAR20014
   FADH2 + O2 -> FAD + H2O2  (peroxisome)
   Genes: ACOX1 or ACOX2 or ACOX3 or DAO or DDO or NOS2 or PAOX or PIPOX or XDH
   Evidence: PMID 30378035

79. MAR20167
   ubiquinone [mitochondria] + FMNH2 [cytosol] <-> FMN [cytosol] + ubiquinol [mitochondria]
   Genes: DHODH
   Evidence: PMID 34428349

80. MAR20168
   [protein]-N6-(lipoyl)lysine [cytosol] -> lipoamide [mitochondria]
   Genes: LIPT1
   Evidence: PMID 29987032

Subsystem: Miscellaneous